Glycerophospholipid metabolism in Desulfococcus oleovorans (strain DSM 6200 / Hxd3)
Subsystem of Path2Models BMID000000141796, a genome-scale metabolic model of Desulfococcus oleovorans (strain DSM 6200 / Hxd3). It holds 20 reactions and 33 genes.
The model assigns no subsystems; reactions are grouped by the KEGG pathway of their KEGG reaction, so a group may be only a fragment of its pathway. Arrows are two-way because the pipeline did not curate directions.

1. CDP-diacylglycerol:L-serine 3-phosphatidyltransferase (MNXR58187_i), EC 2.7.8.8
   H(+) + CMP + 3-sn-phosphatidyl-L-serine <=> a CDP-diacylglycerol + L-serine  (intracellular)
   Genes: Dole_2218 or Dole_2245 or MetaCyc_GHF3_2251_MONOMER

2. CTP:phosphatidate cytidyltransferase (MNXR5890_i), EC 2.7.7.41
   H(+) + diphosphate(3-) + a CDP-diacylglycerol <=> H(+) + a 1,2-diacylglycerol-3-phosphate + CTP(3-)  (intracellular)
   Genes: Dole_0479 or MetaCyc_GHF3_486_MONOMER

3. acyl-CoA:1-acyl-sn-glycerol-3-phosphate 2-O-acyltransferase (MNXR7806_i), EC 2.3.1.51
   a 1,2-diacylglycerol-3-phosphate + CoA <=> 1-acyl-sn-glycerol 3-phosphate + acyl-CoA  (intracellular)
   Genes: Dole_0128 or Dole_0983 or Dole_1881 or Dole_2499 or MetaCyc_GHF3_129_MONOMER or MetaCyc_GHF3_1004_MONOMER or MetaCyc_GHF3_1907_MONOMER or MetaCyc_GHF3_2535_MONOMER

4. acyl-CoA:sn-glycerol-3-phosphate 1-O-acyltransferase (MNXR6027_i), EC 2.3.1.15
   CoA + 1-acyl-sn-glycerol 3-phosphate <=> acyl-CoA + sn-glycerol 3-phosphate(2-)  (intracellular)
   Genes: Dole_0384 or Dole_1991 or MetaCyc_GHF3_2017_MONOMER

5. sn-Glycero-3-phosphoethanolamine glycerophosphohydrolase (MNXR2803_i), EC 3.1.4.2, 3.1.4.46
   H2O + sn-glycero-3-phosphoethanolamine zwitterion <=> H(+) + ethanolamine + sn-glycerol 3-phosphate(2-)  (intracellular)
   Genes: Dole_1781

6. L-1-phosphatidylethanolamine:L-serine phosphatidyltransferase (MNXR57369_i), EC 2.7.8.29
   ethanolamine + 3-sn-phosphatidyl-L-serine <=> sn-glycero-3-phosphoethanolamine zwitterion + L-serine  (intracellular)
   Genes: Dole_2217

7. Phsophatidyl-L-serine carboxy-lyase (MNXR56304_i), EC 4.1.1.65
   H(+) + 3-sn-phosphatidyl-L-serine <=> CO(2) + sn-glycero-3-phosphoethanolamine zwitterion  (intracellular)
   Genes: Dole_2217 or MetaCyc_GHF3_2250_MONOMER

8. sn-Glycerol-3-phosphate:NAD+ 2-oxidoreductase (MNXR2438_i), EC 1.1.1.261, 1.1.1.8, 1.1.1.94
   H(+) + NADH(2-) + glycerone phosphate <=> sn-glycerol 3-phosphate(2-) + NAD(+)  (intracellular)
   Genes: Dole_0674

9. sn-Glycerol-3-phosphate:NADP+ 2-oxidoreductase (MNXR2439_i), EC 1.1.1.261, 1.1.1.94
   H(+) + NADPH + glycerone phosphate <=> NADP(+) + sn-glycerol 3-phosphate(2-)  (intracellular)
   Genes: Dole_0674 or MetaCyc_GHF3_690_MONOMER

10. sn-Glycerol-3-phosphate:(acceptor) 2-oxidoreductase (MNXR55514_i), EC 1.1.5.3, 1.1.99.5
   H(+) + sn-glycerol 3-phosphate(2-) + FAD <=> H(+) + FADH2 + glycerone phosphate  (intracellular)
   Genes: Dole_1019 or Dole_1020 or Dole_1021 or Dole_2616

11. Phosphatidylglycerophosphate phosphohydrolase (MNXR56093_i), EC 3.1.3.27
   H2O + 3-(3-sn-phosphatidyl)-sn-glycerol 1-phosphate <=> sn-glycerol 3-phosphate(2-) + phosphate  (intracellular)
   Genes: Dole_1265 or MetaCyc_GHF3_1286_MONOMER

12. sn-Glycero-3-phosphocholine glycerophosphohydrolase (MNXR2802_i), EC 3.1.4.2, 3.1.4.46
   H2O + L-alpha-glycerophosphocholine <=> H(+) + sn-glycerol 3-phosphate(2-) + choline  (intracellular)
   Genes: Dole_1781

13. Phosphatidylcholine phosphatidohydrolase (MNXR25497_i), EC 3.1.4.4
   H(+) + a 1,2-diacylglycerol-3-phosphate + choline <=> a 1,2-diacyl-sn-glycero-3-phosphocholine + H2O  (intracellular)
   Genes: MetaCyc_GHF3_2557_MONOMER

14. Phosphatidylcholine cholinephosphohydrolase (MNXR26277_i), EC 3.1.4.3
   H(+) + choline phosphate + 1,2-diacyl-sn-glycerol <=> a 1,2-diacyl-sn-glycero-3-phosphocholine + H2O  (intracellular)

15. Phosphatidylcholine 2-acylhydrolase (MNXR59236_i), EC 3.1.1.4
   H(+) + fatty acid anion + 1-acylglycerophosphocholine <=> H(+) + a 1,2-diacyl-sn-glycero-3-phosphocholine + H2O  (intracellular)

16. Phosphatidylcholine 1-acylhydrolase (MNXR56256_i), EC 3.1.1.32
   H(+) + 2-acylglycerophosphocholine + fatty acid anion <=> H(+) + a 1,2-diacyl-sn-glycero-3-phosphocholine + H2O  (intracellular)
   Genes: MetaCyc_GHF3_2941_MONOMER

17. CDP-diacylglycerol:sn-glycerol-3-phosphate 3-phosphatidyltransferase (MNXR1099_i), EC 2.7.8.5
   H(+) + CMP + 3-(3-sn-phosphatidyl)-sn-glycerol 1-phosphate <=> a CDP-diacylglycerol + sn-glycerol 3-phosphate(2-)  (intracellular)
   Genes: Dole_2485 or MetaCyc_GHF3_2521_MONOMER

18. CDP-diacylglycerol:phosphatidylglycerol 3-phosphatidyltransferase (MNXR59314_i), EC 2.7.8.-, 2.7.8.5
   H(+) + CMP + a cardiolipin <=> a CDP-diacylglycerol + sn-glycerol 3-phosphate(2-)  (intracellular)
   Genes: Dole_2328

19. R07390 (MNXR56282_i), EC 2.7.8.-
   alditol + a cardiolipin <=> 2 sn-glycerol 3-phosphate(2-)  (intracellular)
   Genes: Dole_2328

20. ATP:1,2-diacylglycerol 3-phosphotransferase (MNXR1417_i), EC 2.7.1.107
   H(+) + a 1,2-diacylglycerol-3-phosphate + ADP <=> ATP + 1,2-diacyl-sn-glycerol  (intracellular)
   Genes: MetaCyc_GHF3_1534_MONOMER